One subsystem of CA (cumbof/muODE), a genome-scale metabolic model of an organism or community that the file does not name: 42 reactions and 1 gene.

1. ATP:D-glucose 6-phosphotransferase, EC 2.7.1.1, 2.7.1.2
   D-Glucose + ATP → H+ + ADP + D-glucose-6-phosphate  (cytosol)

2. alpha-D-Glucose 1-phosphate 1,6-phosphomutase, EC 5.4.2.2
   Glucose-1-phosphate ⇌ D-glucose-6-phosphate  (cytosol)
   Genes: AAVN02000007_1_1

3. ITP:D-glucose 6-phosphotransferase, EC 2.7.1.1, 2.7.1.2
   D-Glucose + ITP → H+ + D-glucose-6-phosphate + IDP  (cytosol)

4. ATP:D-fructose 6-phosphotransferase, EC 2.7.1.4
   ATP + D-Fructose → H+ + ADP + D-fructose-6-phosphate  (cytosol)

5. ITP:D-fructose 6-phosphotransferase, EC 2.7.1.1, 2.7.1.2
   ITP + D-Fructose → H+ + IDP + D-fructose-6-phosphate  (cytosol)

6. D-Ribose 1,5-phosphomutase, EC 5.4.2.2
   Ribose 1-phosphate ⇌ ribose-5-phosphate  (cytosol)
   Genes: AAVN02000007_1_1

7. dATP:D-glucose 6-phosphotransferase, EC 2.7.1.1, 2.7.1.2
   D-Glucose + dATP → H+ + D-glucose-6-phosphate + dADP  (cytosol)

8. dATP:D-fructose 6-phosphotransferase, EC 2.7.1.1, 2.7.1.2
   D-Fructose + dATP → H+ + D-fructose-6-phosphate + dADP  (cytosol)

9. ATP:D-mannose 6-phosphotransferase, EC 2.7.1.1, 2.7.1.2
   ATP + D-Mannose → H+ + ADP + D-mannose-6-phosphate  (cytosol)

10. ITP:D-mannose 6-phosphotransferase, EC 2.7.1.1, 2.7.1.2
   ITP + D-Mannose → H+ + IDP + D-mannose-6-phosphate  (cytosol)

11. dATP:D-mannose 6-phosphotransferase, EC 2.7.1.1, 2.7.1.2
   dATP + D-Mannose → H+ + D-mannose-6-phosphate + dADP  (cytosol)

12. ATP:beta-D-glucose 6-phosphotransferase, EC 2.7.1.1, 2.7.1.2
   beta-D-Glucose + ATP → H+ + ADP + beta-D-Glucose 6-phosphate  (cytosol)

13. alpha-D-glucose 1,6-phosphomutase, EC 5.4.2.2
   Glucose-1-phosphate ⇌ beta-D-Glucose 6-phosphate  (cytosol)
   Genes: AAVN02000007_1_1

14. ATP:D-glucosamine 6-phosphotransferase, EC 2.7.1.1, 2.7.1.2
   ATP + GLUM → H+ + ADP + D-Glucosamine phosphate  (cytosol)

15. ITP:D-glucosamine 6-phosphotransferase, EC 2.7.1.1, 2.7.1.2
   ITP + GLUM → H+ + IDP + D-Glucosamine phosphate  (cytosol)

16. dATP:D-glucosamine 6-phosphotransferase, EC 2.7.1.1, 2.7.1.2
   dATP + GLUM → H+ + D-Glucosamine phosphate + dADP  (cytosol)

17. ATP:D-hexose 6-phosphotransferase, EC 2.7.1.1, 2.7.1.2
   ATP + D-Hexose → ADP + D-Hexose 6-phosphate  (cytosol)

18. ITP:D-hexose 6-phosphotransferase, EC 2.7.1.1, 2.7.1.2
   ITP + D-Hexose → IDP + D-Hexose 6-phosphate  (cytosol)

19. dATP:D-hexose 6-phosphotransferase, EC 2.7.1.1, 2.7.1.2
   dATP + D-Hexose → dADP + D-Hexose 6-phosphate  (cytosol)

20. ATP:D-hexose 6-phosphotransferase, EC 2.7.1.1, 2.7.1.2
   ATP + Sorbitol → H+ + ADP + Sorbitol 6-phosphate  (cytosol)

21. ITP:D-hexose 6-phosphotransferase, EC 2.7.1.1, 2.7.1.2
   ITP + Sorbitol → H+ + IDP + Sorbitol 6-phosphate  (cytosol)

22. dATP:D-hexose 6-phosphotransferase, EC 2.7.1.1, 2.7.1.2
   dATP + Sorbitol → H+ + dADP + Sorbitol 6-phosphate  (cytosol)

23. alpha-D-Hexose 1-phosphate 1,6-phosphomutase, EC 5.4.2.2
   alpha-D-Hexose 1-phosphate ⇌ alpha-D-Hexose 6-phosphate  (cytosol)
   Genes: AAVN02000007_1_1

24. ITP:D-glucose 6-phosphotransferase, EC 2.7.1.1, 2.7.1.2
   ITP + ALPHA-D-GLUCOSE → H+ + IDP + 6-O-phosphonato-alpha-D-glucopyranose  (cytosol)

25. ITP:D-glucose 6-phosphotransferase, EC 2.7.1.1, 2.7.1.2
   beta-D-Glucose + ITP → H+ + IDP + beta-D-Glucose 6-phosphate  (cytosol)

26. ATP:D-fructose 6-phosphotransferase, EC 2.7.1.4
   ATP + D-Fructose → H+ + ADP + 6-O-phosphonato-beta-D-fructofuranose  (cytosol)

27. ITP:D-fructose 6-phosphotransferase, EC 2.7.1.1, 2.7.1.2
   ITP + D-Fructose → H+ + IDP + 6-O-phosphonato-beta-D-fructofuranose  (cytosol)

28. D-Ribose 1,5-phosphomutase, EC 5.4.2.2
   Ribose 1-phosphate ⇌ alpha-D-Ribose 5-phosphate  (cytosol)
   Genes: AAVN02000007_1_1

29. dATP:D-glucose 6-phosphotransferase, EC 2.7.1.1, 2.7.1.2
   dATP + ALPHA-D-GLUCOSE → H+ + dADP + 6-O-phosphonato-alpha-D-glucopyranose  (cytosol)

30. dATP:D-glucose 6-phosphotransferase, EC 2.7.1.1, 2.7.1.2
   beta-D-Glucose + dATP → H+ + dADP + beta-D-Glucose 6-phosphate  (cytosol)

31. dATP:D-fructose 6-phosphotransferase, EC 2.7.1.1, 2.7.1.2
   D-Fructose + dATP → H+ + dADP + 6-O-phosphonato-beta-D-fructofuranose  (cytosol)

32. ATP:D-mannose 6-phosphotransferase, EC 2.7.1.1, 2.7.1.2
   ATP + ALPHA-D-MANNOSE → H+ + ADP + D-mannose-6-phosphate  (cytosol)

33. ATP:D-mannose 6-phosphotransferase, EC 2.7.1.1, 2.7.1.2
   ATP + beta-D-Mannose → H+ + ADP + D-mannose-6-phosphate  (cytosol)

34. ITP:D-mannose 6-phosphotransferase, EC 2.7.1.1, 2.7.1.2
   ITP + ALPHA-D-MANNOSE → H+ + IDP + D-mannose-6-phosphate  (cytosol)

35. ITP:D-mannose 6-phosphotransferase, EC 2.7.1.1, 2.7.1.2
   ITP + beta-D-Mannose → H+ + IDP + D-mannose-6-phosphate  (cytosol)

36. dATP:D-mannose 6-phosphotransferase, EC 2.7.1.1, 2.7.1.2
   dATP + ALPHA-D-MANNOSE → H+ + D-mannose-6-phosphate + dADP  (cytosol)

37. dATP:D-mannose 6-phosphotransferase, EC 2.7.1.1, 2.7.1.2
   dATP + beta-D-Mannose → H+ + D-mannose-6-phosphate + dADP  (cytosol)

38. ATP:alpha-D-glucose 6-phosphotransferase, EC 2.7.1.1, 2.7.1.2
   ATP + ALPHA-D-GLUCOSE → H+ + ADP + 6-O-phosphonato-alpha-D-glucopyranose  (cytosol)

39. ATP:D-glucosamine 6-phosphotransferase, EC 2.7.1.1, 2.7.1.2
   ATP + beta-D-Glucosamine → H+ + ADP + D-Glucosamine phosphate  (cytosol)

40. ITP:D-glucosamine 6-phosphotransferase, EC 2.7.1.1, 2.7.1.2
   ITP + beta-D-Glucosamine → H+ + IDP + D-Glucosamine phosphate  (cytosol)

41. dATP:D-glucosamine 6-phosphotransferase, EC 2.7.1.1, 2.7.1.2
   dATP + beta-D-Glucosamine → H+ + D-Glucosamine phosphate + dADP  (cytosol)

42. ATP:D-fructose 6-phosphotransferase, EC 2.7.1.4
   ATP + FRUCTOSE → H+ + ADP + 6-O-phosphonato-beta-D-fructofuranose  (cytosol)

Subsystem: GDP-glucose biosynthesis